AGORA2 Enterococcus faecalis E1Sol: Squalene and cholesterol synthesis
Organism: Enterococcus faecalis E1Sol
7 reactions and 14 genes.

reaction | equation | compartment | EC | gene rule | PMID
(2E,6E)-farnesyl-diphosphate diphosphate-lyase(alpha-farnesene-forming) | Farnesyl diphosphate <=> alpha-Farnesene + Diphosphate | cytosol | - | EFJG_RS17785 or WP_002357582.1 | -
Hydroxymethylglutaryl CoA reductase (ir) | 2 proton + Hydroxymethylglutaryl-CoA + 2 Nicotinamide adenine dinucleotide - reduced => Coenzyme A + (R)-mevalonate + 2 Nicotinamide adenine dinucleotide | cytosol | 1.1.1.88 | EFJG_RS18385 | -
Mevalonate Kinase (ATP) Cytosol | ATP + (R)-mevalonate => (R)-5-phosphonatomevalonate(3-) + ADP + proton | cytosol | - | (WP_002355780.1 or EFJG_RS10755) or (EFJG_RS19360 or WP_002390906.1) | -
Phosphomevalonate Kinase, Cytosol | (R)-5-phosphonatomevalonate(3-) + ATP => (R)-5-Diphosphomevalonate + ADP | cytosol | - | WP_002355777.1 or EFJG_RS10745 | -
Diphosphomevalonate Decarboxylase, Cytosol | (R)-5-Diphosphomevalonate + ATP => ADP + Carbon dioxide + Isopentenyl diphosphate + hydrogenphosphate | cytosol | - | EFJG_RS10750 or WP_002355778.1 | -
Isopentenyl-Diphosphate D-Isomerase | Isopentenyl diphosphate <=> Dimethylallyl diphosphate | cytosol | 5.3.3.2 | EFJG_RS10740 | -
Hydroxymethylglutaryl CoA synthase | Coenzyme A + proton + Hydroxymethylglutaryl-CoA <=> Acetoacetyl-CoA + Acetyl-CoA + Water | cytosol | 2.3.3.10 | EFJG_RS18390 or WP_002374965.1 | -

Genes: EFJG_RS10750, WP_002355778.1, EFJG_RS17785, WP_002357582.1, EFJG_RS18385, EFJG_RS18390, WP_002374965.1, EFJG_RS10740, WP_002355780.1, EFJG_RS10755, EFJG_RS19360, WP_002390906.1, WP_002355777.1, EFJG_RS10745